One subsystem of SRR9220617.asm1 (Gibbons-Lab/2021_microbiome_course_data), a genome-scale metabolic model of an organism or community that the file does not name: 5 reactions and 11 genes.
The model file names no subsystems; reactions are grouped by the subsystem or pathway that their identifiers have in BiGG, VMH, KEGG or MetaCyc, so a group may be only a fragment of its pathway.

1. 2-dehydro-3-deoxy-phosphogluconate aldolase, EC 4.1.3.16, 4.1.3.42
   4 Hydroxy 2 oxoglutarate ⇌ Glyoxylate + Pyruvate  (cytosol)
   Genes: k141_127_29 or k141_51_241

2. Glyoxylate oxidase
   Glyoxylate + H2O + Nicotinamide adenine dinucleotide → 2 H+ + Nicotinamide adenine dinucleotide - reduced + Oxalate  (cytosol)
   Genes: k141_134_177

3. Glycolate oxidase, EC 1.1.3.15
   Glycolate + O2 → Glyoxylate + Hydrogen peroxide  (cytosol)
   Genes: k141_9_32 or (k141_9_33 and k141_9_34) or (k141_9_32 and k141_9_33 and k141_9_34)

4. (3R)-3-Hydroxybutanoyl-CoA hydro-lyase, EC 4.2.1.55
   (R)-3-Hydroxybutyryl-CoA ⇌ Crotonoyl-CoA + H2O  (cytosol)
   Genes: k141_86_203 or k141_86_243 or k141_86_244

5. Tartronate semialdehyde reductase (NADP)
   2-Hydroxy-3-oxopropanoate + H+ + Nicotinamide adenine dinucleotide phosphate - reduced → (R)-Glycerate + Nicotinamide adenine dinucleotide phosphate  (cytosol)
   Genes: k141_124_110 or k141_200_3

Genes: k141_127_29, k141_51_241, k141_134_177, k141_9_32, k141_9_33, k141_9_34, k141_86_203, k141_86_243, k141_86_244, k141_124_110, k141_200_3

Subsystem: Glyoxylate and dicarboxylate metabolism